One subsystem of AGORA2 Streptococcus mutans N3209, a genome-scale metabolic model of Streptococcus mutans N3209, version 2.01: 3 reactions and 2 genes.

reaction | equation | compartment | EC | gene rule | PMID
Dimethylallyltranstransferase | Dimethylallyl diphosphate + Isopentenyl diphosphate => Geranyl diphosphate + Diphosphate | cytosol | 2.5.1.1 | SMU75_RS04800 and unknown genes | -
Geranyltranstransferase | Geranyl diphosphate + Isopentenyl diphosphate => Farnesyl diphosphate + Diphosphate | cytosol | 2.5.1.10 | (SMU75_RS04800 and unknown genes or SMU75_RS04800 | -
Farnesyltranstransferase (Trans, Trans, Cis-Geranylgeranyl Diphosphate-Generating) | Farnesyl diphosphate + Isopentenyl diphosphate => Diphosphate + trans,trans,cis-Geranylgeranyl diphosphate | cytosol | 2.5.1.- | SMU75_RS01555 | -

Subsystem: Cholesterol metabolism